AGORA2 Streptococcus oralis SK610: Histidine metabolism
Organism: Streptococcus oralis SK610
3 reactions and 4 genes.

reaction | equation | compartment | EC | gene rule | PMID
FGLU: formimidoylglutamase | N-Formimidoyl-L-glutamate + Water + proton -> Formamide + L-glutamate | cytosol | 3.5.3.8 | HMPREF1115_RS06580 | -
HISDC: Histidine Decarboxylase | proton + L-histidine -> Carbon dioxide + Histamine | cytosol | 4.1.1.22, 4.1.1.28 | WP_000058164.1 or HMPREF1115_RS07715 | -
NFASPAH: N-Formyl-L-aspartate amidohydrolase | Water + N-Formyl-L-aspartate <-> L-aspartate + Formate | cytosol | - | HMPREF1115_RS08695 | -

Genes: HMPREF1115_RS06580, WP_000058164.1, HMPREF1115_RS07715, HMPREF1115_RS08695